One subsystem of Model Exported from COBRA Toolbox (emilpaulitz/PCM), a genome-scale metabolic model of an organism or community that the file does not name: 21 reactions.

- <=> alpha-Ketoglutarate, 2-Oxoglutarate [cytosol] + 5 constraint for import of oxaloacetate wrt carbon balance [chloroplast]. C00026[c]_EX, no gene assigned.
- Pyruvate [cytosol] + 3 constraint for import of oxaloacetate wrt carbon balance [chloroplast] =>. C00022[c]_EX, no gene assigned.
Boundary reactions, cytosol, leaves the system: Adenosine 5-triphosphate; Adenosine 5-diphosphate; Glucose; Oxaloacetate; Phosphoenolpyruvate; Dihydroxyacetone phosphate; Glyceraldehyde 3-phosphate; Malate; 3-Phosphoglycerate; D-Ribulose 5-phosphate; Maltose; D-Xylulose 5-phosphate; D-Erythrose 4-phosphate; gamma-L-Glutamyl-L-cysteine.
Boundary reactions, cytosol, both ways: 5,6,7,8-Tetrahydrofolate; Glycolate; D-glycerate; Ammonia; Orthophosphate.

Subsystem: exchange